One subsystem of Lactobacillus saniviri JCM 17471 = DSM 24301 (Tjmoutinho/Lactobacillus), a genome-scale metabolic model of Lacticaseibacillus saniviri JCM 17471 = DSM 24301: 7 reactions and 12 genes.
The model file names no subsystems; reactions are grouped by the subsystem or pathway that their identifiers have in BiGG, VMH, KEGG or MetaCyc, so a group may be only a fragment of its pathway.

reaction | equation | compartment | EC | gene rule | PMID
ATP:6-deoxy-L-galactose 1-phosphotransferase | ATP + L-Fucose <=> ADP + H+ + L-Fucose 1-phosphate | cytosol | 2.7.1.52 | 1293598_._3_._peg_._247 or 1293598_._3_._peg_._248 | -
ATP:D-fructose 1-phosphotransferase | ATP + D-Fructose <=> ADP + H+ + D-fructose-1-phosphate | cytosol | 2.7.1.3 | 1293598_._3_._peg_._1250 or 1293598_._3_._peg_._1251 | -
ATP:D-fructose-1-phosphate 6-phosphotransferase | ATP + D-fructose-1-phosphate <=> ADP + H+ + D-fructose-1,6-bisphosphate | cytosol | 2.7.1.56 | ((1293598_._3_._peg_._247 or 1293598_._3_._peg_._248) and (1293598_._3_._peg_._537 or 1293598_._3_._peg_._860)) or 1293598_._3_._peg_._2670 | -
D-Fructose 1-phosphate D-glyceraldehyde-3-phosphate-lyase | D-fructose-1-phosphate <=> Glycerone-phosphate + D-Glyceraldehyde | cytosol | 4.1.2.13 | 1293598_._3_._peg_._540 | -
L-Rhamnulose-1-phosphate lactaldehyde-lyase | L-Rhamnulose 1-phosphate <=> Glycerone-phosphate + L-Lactaldehyde | cytosol | 4.1.2.19 | 1293598_._3_._peg_._1883 | -
ATP:D-glyceraldehyde 3-phosphotransferase | ATP + D-Glyceraldehyde <=> ADP + H+ + Glyceraldehyde3-phosphate | cytosol | 2.7.1.28 | 1293598_._3_._peg_._2162 or 1293598_._3_._peg_._2163 | -
D-Mannose 6-phosphate 1,6-phosphomutase | D-mannose-6-phosphate <=> D-Mannose1-phosphate | cytosol | 5.4.2.8 | 1293598_._3_._peg_._1994 | -

Genes: 1293598_._3_._peg_._2162, 1293598_._3_._peg_._2163, 1293598_._3_._peg_._247, 1293598_._3_._peg_._248, 1293598_._3_._peg_._537, 1293598_._3_._peg_._860, 1293598_._3_._peg_._2670, 1293598_._3_._peg_._1250, 1293598_._3_._peg_._1251, 1293598_._3_._peg_._540, 1293598_._3_._peg_._1883, 1293598_._3_._peg_._1994

Subsystem: Fructose and mannose metabolism